One subsystem of Gut microbiome atlas model msp_0762, a genome-scale metabolic model of Ruminococcaceae bacterium UBA1821 / [Clostridium] sp. CAG:678 (metagenomic species pangenome msp_0762): 8 reactions.
The model file names no subsystems; reactions are grouped by the subsystem or pathway that their identifiers have in BiGG, VMH, KEGG or MetaCyc, so a group may be only a fragment of its pathway.

1. D-Mannose 6-phosphate 1,6-phosphomutase, EC 5.4.2.8
   D-mannose-6-phosphate <=> D-Mannose1-phosphate  (cytosol)

2. ATP:L-rhamnulose 1-phosphotransferase, EC 2.7.1.5
   ATP + L-Rhamnulose <=> ADP + L-Rhamnulose 1-phosphate  (cytosol)

3. L-Fucose ketol-isomerase, EC 5.3.1.25
   L-Fucose <=> L-Fuculose  (cytosol)

4. ATP:L-fuculose 1-phosphotransferase, EC 2.7.1.51
   ATP + L-Fuculose => ADP + L-Fuculose1-phosphate  (cytosol)

5. L-Fuculose-1-phosphate lactaldehyde-lyase, EC 4.1.2.17
   L-Fuculose1-phosphate <=> Glycerone-phosphate + L-Lactaldehyde  (cytosol)

6. Protein-N(pai)-phosphohistidine:sugar N(pai)-phosphotransferase, EC 2.7.1.69
   H+ + D-Fructose + Protein N-pros-phosphohistidine => D-fructose-1-phosphate + Protein histidine  (cytosol)

7. ATP:D-fructose-1-phosphate 6-phosphotransferase, EC 2.7.1.56
   ATP + D-fructose-1-phosphate => ADP + D-fructose-1,6-bisphosphate  (cytosol)

8. D-Fructose 1-phosphate D-glyceraldehyde-3-phosphate-lyase, EC 4.1.2.13
   D-fructose-1-phosphate => Glycerone-phosphate + D-Glyceraldehyde  (cytosol)

Subsystem: Fructose and mannose metabolism